One subsystem of SRR9206146.asm1 (Gibbons-Lab/2021_microbiome_course_data), a genome-scale metabolic model of an organism or community that the file does not name: 5 reactions and 4 genes.
The model file names no subsystems; reactions are grouped by the subsystem or pathway that their identifiers have in BiGG, VMH, KEGG or MetaCyc, so a group may be only a fragment of its pathway.

1. Galactose-6-phosphate isomerase
   D-Galactose 6-phosphate <=> D-Tagatose 6-phosphate  (cytosol)
   MetaNetX MNXR99928

2. CT6PT
   CTP + D-Tagatose 6-phosphate => CDP + H+ + D-Tagatose 1,6-biphosphate  (cytosol)
   Genes: k141_429_72

3. UT6PT
   D-Tagatose 6-phosphate + UTP => H+ + D-Tagatose 1,6-biphosphate + UDP  (cytosol)
   Genes: k141_429_72

4. Aldose 1-epimerase (galactose), EC 5.1.3.3
   Beta D-Galactose => D-Galactose  (cytosol)
   Genes: k141_173_4 or k141_362_9
   Rhea 28675, 28676; MetaNetX MNXR99987

5. Raffinose galactohydrolase, EC 3.2.1.22
   H2O + Raffinose => D-Galactose + Sucrose  (cytosol)
   Genes: k141_40_21
   KEGG R01103, R06070; MetaNetX MNXR103419

Subsystem: Galactose metabolism